One subsystem of 360807.0 (lanl/friendlyNets), a genome-scale metabolic model of Roseburia inulinivorans: 7 reactions and 8 genes.
The model file names no subsystems; reactions are grouped by the subsystem or pathway that their identifiers have in BiGG, VMH, KEGG or MetaCyc, so a group may be only a fragment of its pathway.

1. D-Galacturonate aldose-ketose-isomerase, EC 5.3.1.12
   D-Galacturonate ⇌ D-Tagaturonate  (cytosol)
   Genes: WP_118581539.1 or WP_118580011.1

2. D-Altronate:NAD+ 3-oxidoreductase, EC 1.1.1.58
   D-Altronate + NAD ⇌ NADH + H+ + D-Tagaturonate  (cytosol)
   Genes: WP_118202715.1

3. D-Galacturonate aldose-ketose-isomerase, EC 5.3.1.12
   galacturonate ⇌ D-Tagaturonate  (cytosol)
   Genes: WP_118581539.1 or WP_118580011.1

4. D-altronate hydro-lyase (2-dehydro-3-deoxy-D-gluconate-forming), EC 4.2.1.7
   D-Altronate → H2O + 2-keto-3-deoxygluconate  (cytosol)
   Genes: WP_182384129.1

5. D-Mannonate:NAD+ 5-oxidoreductase, EC 1.1.1.57
   D-Mannonate + NAD ⇌ D-Fructuronate + NADH + H+  (cytosol)
   Genes: WP_118581036.1 or WP_118581389.1

6. D-glucuronate aldose-ketose-isomerase, EC 5.3.1.12
   Glucuronate ⇌ D-Fructuronate  (cytosol)
   Genes: WP_118581539.1 or WP_118580011.1

7. D-mannonate hydro-lyase, EC 4.2.1.8
   D-Mannonate → H2O + 2-keto-3-deoxygluconate  (cytosol)
   Genes: WP_055301857.1 or WP_007887931.1

Genes: WP_118581539.1, WP_118580011.1, WP_118202715.1, WP_182384129.1, WP_118581036.1, WP_118581389.1, WP_055301857.1, WP_007887931.1

Subsystem: Pentose and glucuronate interconversions